A KEGG organism pathway
Organism: Escherichia coli LF82 (Prokaryotes > Bacteria > Enterobacteria > Escherichia)
Genes are placed on KEGG's reference pathway by orthology. The organism may not use every step.

## Reactions
5-Fluoromuconolactone => 2-Maleylacetate. 5-Fluoromuconolactone + H2O <=> 2-Maleylacetate + Hydrofluoric acid (R08120, EC 3.1.1.45). Catalysed by carboxymethylenebutenolidase: yghX (LF82_3211), ysgA (LF82_3701).
4-Fluoromuconolactone => 2-Maleylacetate. 4-Fluoromuconolactone + H2O <=> 2-Maleylacetate + Hydrofluoric acid (R08121, EC 3.1.1.45). Catalysed by carboxymethylenebutenolidase: yghX, ysgA.

The pathway described above: Fluorobenzoate degradation - Escherichia coli LF82
KEGG pathway elf00364
Class: Metabolism > Xenobiotics biodegradation and metabolism
